A KEGG organism pathway
Organism: Vibrio sp. dhg (Prokaryotes > Bacteria > other Gammaproteobacteria > Vibrio)
Projected from a reference pathway through KEGG orthologs, so not all of it need apply to this organism.
Only part of this genome's gene assignments is listed here.

## Reaction sequence 1
1) D-Glyceraldehyde 3-phosphate + Pyruvate <=> 1-Deoxy-D-xylulose 5-phosphate. Pyruvate + D-Glyceraldehyde 3-phosphate <=> 1-Deoxy-D-xylulose 5-phosphate + CO2 (R05636, EC 2.2.1.7). Catalysed by 1-deoxy-D-xylulose-5-phosphate synthase: DBX26_03280.
2) 1-Deoxy-D-xylulose 5-phosphate => 2-C-Methyl-D-erythritol 4-phosphate. 2-C-Methyl-D-erythritol 4-phosphate + NADP+ <=> 1-Deoxy-D-xylulose 5-phosphate + NADPH + H+ (R05688, EC 1.1.1.267). Catalysed by 1-deoxy-D-xylulose-5-phosphate reductoisomerase: DBX26_10800.
3) 2-C-Methyl-D-erythritol 4-phosphate => 4-(Cytidine 5'-diphospho)-2-C-methyl-D-erythritol. 2-C-Methyl-D-erythritol 4-phosphate + CTP <=> 4-(Cytidine 5'-diphospho)-2-C-methyl-D-erythritol + Diphosphate (R05633, EC 2.7.7.60). Catalysed by 2-C-methyl-D-erythritol 4-phosphate cytidylyltransferase: DBX26_12540.
4) 4-(Cytidine 5'-diphospho)-2-C-methyl-D-erythritol => 2-Phospho-4-(cytidine 5'-diphospho)-2-C-methyl-D-erythritol. 4-(Cytidine 5'-diphospho)-2-C-methyl-D-erythritol + ATP <=> 2-Phospho-4-(cytidine 5'-diphospho)-2-C-methyl-D-erythritol + ADP (R05634, EC 2.7.1.148). Catalysed by 4-diphosphocytidyl-2-C-methyl-D-erythritol kinase: DBX26_03635.
5) 2-Phospho-4-(cytidine 5'-diphospho)-2-C-methyl-D-erythritol => 2-C-Methyl-D-erythritol 2,4-cyclodiphosphate. 2-Phospho-4-(cytidine 5'-diphospho)-2-C-methyl-D-erythritol <=> 2-C-Methyl-D-erythritol 2,4-cyclodiphosphate + CMP (R05637, EC 4.6.1.12). Catalysed by 2-C-methyl-D-erythritol 2,4-cyclodiphosphate synthase: DBX26_12535.
6) 2-C-Methyl-D-erythritol 2,4-cyclodiphosphate => 1-Hydroxy-2-methyl-2-butenyl 4-diphosphate. 2-C-Methyl-D-erythritol 2,4-cyclodiphosphate + 2 Reduced ferredoxin <=> 1-Hydroxy-2-methyl-2-butenyl 4-diphosphate + H2O + 2 Oxidized ferredoxin (R08689, EC 1.17.7.1). Catalysed by (E)-4-hydroxy-3-methylbut-2-enyl-diphosphate synthase: DBX26_02885. Alternatively: 1-Hydroxy-2-methyl-2-butenyl 4-diphosphate + H2O + Oxidized flavodoxin <=> 2-C-Methyl-D-erythritol 2,4-cyclodiphosphate + Reduced flavodoxin (R10859, EC 1.17.7.3). Catalysed by (E)-4-hydroxy-3-methylbut-2-enyl-diphosphate synthase: DBX26_02885.
7) 1-Hydroxy-2-methyl-2-butenyl 4-diphosphate => Isopentenyl diphosphate. 1-Hydroxy-2-methyl-2-butenyl 4-diphosphate + 2 Reduced ferredoxin + 2 H+ <=> Isopentenyl diphosphate + 2 Oxidized ferredoxin + H2O (R05884, EC 1.17.7.4). Catalysed by 4-hydroxy-3-methylbut-2-en-1-yl diphosphate reductase: DBX26_02490.
8) Isopentenyl diphosphate <=> Dimethylallyl diphosphate (R01123, EC 5.3.3.2). Catalysed by isopentenyl-diphosphate Delta-isomerase: DBX26_20160.

## Reaction sequence 2 (genes listed for only part of it)
1) Dimethylallyl diphosphate + Isopentenyl diphosphate => Geranyl diphosphate. Dimethylallyl diphosphate + Isopentenyl diphosphate <=> Diphosphate + Geranyl diphosphate (R01658, EC 2.5.1.1). Catalysed by farnesyl diphosphate synthase: DBX26_03285.
2) Geranyl diphosphate + Isopentenyl diphosphate => trans,trans-Farnesyl diphosphate. Geranyl diphosphate + Isopentenyl diphosphate <=> Diphosphate + trans,trans-Farnesyl diphosphate (R02003, EC 2.5.1.10). Catalysed by farnesyl diphosphate synthase: DBX26_03285.
3) trans,trans-Farnesyl diphosphate + Isopentenyl diphosphate => Geranylgeranyl diphosphate. Reaction R02061.

## Further reactions
Acetyl-CoA <=> Acetoacetyl-CoA. 2 Acetyl-CoA <=> CoA + Acetoacetyl-CoA (R00238, EC 2.3.1.9). Catalysed by acetyl-CoA C-acetyltransferase: DBX26_15825, DBX26_17895, DBX26_19260.
(S)-3-Hydroxy-3-methylglutaryl-CoA => (R)-Mevalonate. (R)-Mevalonate + CoA + 2 NADP+ <=> (S)-3-Hydroxy-3-methylglutaryl-CoA + 2 NADPH + 2 H+ (R02082, EC 1.1.1.34). Catalysed by hydroxymethylglutaryl-CoA reductase (NADPH): DBX26_16810.
trans-Anhydromevalonate 5-phosphate => Isopentenyl phosphate. trans-Anhydromevalonate 5-phosphate <=> Isopentenyl phosphate + CO2 (R12895, EC 4.1.1.126). Catalysed by flavin prenyltransferase: DBX26_01425.
1-Hydroxy-2-methyl-2-butenyl 4-diphosphate => Dimethylallyl diphosphate. Dimethylallyl diphosphate + 2 Oxidized ferredoxin + H2O <=> 1-Hydroxy-2-methyl-2-butenyl 4-diphosphate + 2 Reduced ferredoxin + 2 H+ (R08210, EC 1.17.7.4). Catalysed by 4-hydroxy-3-methylbut-2-en-1-yl diphosphate reductase: DBX26_02490.
trans,trans-Farnesyl diphosphate => di-trans,poly-cis-Undecaprenyl diphosphate. trans,trans-Farnesyl diphosphate + 8 Isopentenyl diphosphate <=> di-trans,poly-cis-Undecaprenyl diphosphate + 8 Diphosphate (R06447, EC 2.5.1.31). Catalysed by undecaprenyl diphosphate synthase: DBX26_10810.
trans,trans-Farnesyl diphosphate => all-trans-Octaprenyl diphosphate. trans,trans-Farnesyl diphosphate + 5 Isopentenyl diphosphate <=> all-trans-Octaprenyl diphosphate + 5 Diphosphate (R09248, EC 2.5.1.90). Catalysed by octaprenyl-diphosphate synthase: DBX26_01475.

This pathway is Terpenoid backbone biosynthesis - Vibrio sp. dhg.
KEGG pathway vid00900
Class: Metabolism > Metabolism of terpenoids and polyketides

## Modules complete in this genome
C10-C20 isoprenoid biosynthesis, bacteria (M00364)
C5 isoprenoid biosynthesis, non-mevalonate pathway (M00096)
